Cardiolipin Biosynthesis CL(i-12:0/a-21:0/18:2(9Z,11Z)/i-15:0) (SMP0050423, PW051331)

Organism: Homo sapiens
Category: Disease

Summary
Cardiolipin (CL) is an important component of the inner mitochondrial membrane where it constitutes about 20% of the total lipid composition. It is essential for the optimal function of numerous enzymes that are involved in mitochondrial energy metabolism. (Wikipedia) Cardiolipin biosynthesis occurs mainly in the mitochondria, but there also exists an alternative synthesis route for CDP-diacylglycerol that takes place in the endoplasmic reticulum. This second route may supplement this pathway. All membrane-localized enzymes are coloured dark green in the image. First, dihydroxyacetone phosphate (or glycerone phosphate) from glycolysis is used by the cytosolic enzyme glycerol-3-phosphate dehydrogenase [NAD(+)] to synthesize sn-glycerol 3-phosphate. Second, the mitochondrial outer membrane enzyme glycerol-3-phosphate acyltransferase esterifies an acyl-group to the sn-1 position of sn-glycerol 3-phosphate to form 1-acyl-sn-glycerol 3-phosphate (lysophosphatidic acid or LPA). Third, the enzyme 1-acyl-sn-glycerol-3-phosphate acyltransferase converts LPA into phosphatidic acid (PA or 1,2-diacyl-sn-glycerol 3-phosphate) by esterifying an acyl-group to the sn-2 position of the glycerol backbone. PA is then transferred to the inner mitochondrial membrane to continue cardiolipin synthesis. Fourth, magnesium-dependent phosphatidate cytidylyltransferase catalyzes the conversion of PA into CDP-diacylglycerol. Fifth, CDP-diacylglycerol--glycerol-3-phosphate 3-phosphatidyltransferase synthesizes phosphatidylglycerophosphate (PGP). Sixth, phosphatidylglycerophosphatase and protein-tyrosine phosphatase dephosphorylates PGP to form phosphatidylglycerol (PG). Last, cardiolipin synthase catalyzes the synthesis of cardiolipin by transferring a phosphatidyl group from a second CDP-diacylglycerol to PG. It requires a divalent metal cation cofactor. Newly synthesized cardiolipins undergo remodeling, a process carried out by the enzyme tafazzin. A mutated tafazzin gene disrupts this post-synthetic remodeling and causes Barth syndrome (BTHS), an X-linked human disease (PMID: 16973164). BTHS patients seem to lack acyl specificity and consequently, many potential cardiolipin species can exist (PMID: 16226238).

Steps
1. NADH + Dihydroxyacetone phosphate + Hydrogen Ion => NAD + Glycerol 3-phosphate; catalyst: Glycerol-3-phosphate dehydrogenase [NAD(+)], cytoplasmic (GPD1)
2. Isododecanoyl-CoA + Glycerol 3-phosphate => Coenzyme A + LPA(i-12:0/0:0); catalyst: Glycerol-3-phosphate acyltransferase 1, mitochondrial (GPAM)
3. LPA(i-12:0/0:0) + Anteisoheneicosanoyl-CoA => Coenzyme A + PA(i-12:0/a-21:0); catalyst: 1-acyl-sn-glycerol-3-phosphate acyltransferase epsilon (AGPAT5)
4. Cytidine triphosphate + PA(i-12:0/a-21:0) => CDP-DG(i-12:0/a-21:0) + Pyrophosphate; catalyst: Phosphatidate cytidylyltransferase 2 (CDS2); EC 2.7.7.41
5. CDP-DG(i-12:0/a-21:0) + Glycerol 3-phosphate => Cytidine monophosphate + PGP(i-12:0/a-21:0); catalyst: CDP-diacylglycerol--glycerol-3-phosphate 3-phosphatidyltransferase, mitochondrial (PGS1); EC 2.7.8.5
6. Water + PGP(i-12:0/a-21:0) => Phosphate + PG(i-12:0/a-21:0); catalyst: Phosphatidylglycerophosphatase and protein-tyrosine phosphatase 1 (PTPMT1)
7. CDP-DG(18:2(9Z,11Z)/i-15:0) + PG(i-12:0/a-21:0) => CL(i-12:0/a-21:0/18:2(9Z,11Z)/i-15:0) + Cytidine monophosphate; catalyst: Cardiolipin synthase (CRLS1)

Linked pathways
Glycolysis via Dihydroxyacetone phosphate

Proteins
Phosphatidate cytidylyltransferase 2 (CDS2, O95674); Cardiolipin synthase (CRLS1, Q9UJA2); CDP-diacylglycerol--glycerol-3-phosphate 3-phosphatidyltransferase, mitochondrial (PGS1, Q32NB8); Glycerol-3-phosphate acyltransferase 1, mitochondrial (GPAM, Q9HCL2); Glycerol-3-phosphate dehydrogenase [NAD(+)], cytoplasmic (GPD1, P21695); Phosphatidylglycerophosphatase and protein-tyrosine phosphatase 1 (PTPMT1, Q8WUK0); 1-acyl-sn-glycerol-3-phosphate acyltransferase epsilon (AGPAT5, Q9NUQ2)

Metabolites
Anteisoheneicosanoyl-CoA; CDP-DG(18:2(9Z,11Z)/i-15:0); CDP-DG(i-12:0/a-21:0); CL(i-12:0/a-21:0/18:2(9Z,11Z)/i-15:0); Coenzyme A; Cytidine monophosphate; Cytidine triphosphate; Dihydroxyacetone phosphate; Glycerol 3-phosphate; Hydrogen Ion; Isododecanoyl-CoA; LPA(i-12:0/0:0); NAD; NADH; PA(i-12:0/a-21:0); PG(i-12:0/a-21:0); PGP(i-12:0/a-21:0); Phosphate; Pyrophosphate; Water

References
PMID 16678169, PMID 21173190, PMID 22409430, PMID 18238778, PMID 16460752, PMID 24549054, PMID 7772607, PMID 14702039, PMID 17974005